SRR9220676.asm1 (Gibbons-Lab/2021_microbiome_course_data): Selenoamino acid metabolism
Organism: an organism or community that the file does not name
4 reactions and 4 genes.
The model file names no subsystems; reactions are grouped by the subsystem or pathway that their identifiers have in BiGG, VMH, KEGG or MetaCyc, so a group may be only a fragment of its pathway.

reaction | equation | compartment | EC | gene rule | PMID
SELADT: Selenate adenylyltransferase | ATP + H+ + Selenate => Adenylylselenate + Diphosphate | cytosol | 2.7.7.4 | k141_123_294 and k141_123_295 | -
ADSELK: Adenylyl-selenate kinase | Adenylylselenate + ATP => 3'-Phosphoadenylylselenate + ADP + H+ | cytosol | 2.7.1.25 | k141_123_294 and k141_123_295 | -
ACSERL: O3-Acetyl-L-serine acetate-lyase (adding hydrogen sulfide), cytosol | O-Acetyl-L-serine + Selenide => Acetate + Selenocysteine | cytosol | 2.5.1.47 | k141_123_275 | -
SELCYSLY3: Selenocysteine lyase (nadph) | NADPH + Selenocysteine => L-Alanine + NADP+ + Selenide | cytosol | - | k141_87_248 | -